A KEGG organism pathway
Organism: Acidovorax carolinensis NA2 (Prokaryotes > Bacteria > Betaproteobacteria > Acidovorax) (part 6 of 9)
Genes are placed on KEGG's reference pathway by orthology. The organism may not use every step.

Reaction sequence 88 (genes listed for only part of it):
2. S-Adenosyl-L-methionine <=> S-Adenosyl-L-homocysteine. Reaction R04858. No gene is listed for this step.
3. S-Adenosyl-L-homocysteine <=> L-Homocysteine. S-Adenosyl-L-homocysteine + H2O <=> Adenosine + L-Homocysteine (R00192, EC 3.13.2.1). Catalysed by adenosylhomocysteinase: CBP33_15590.
4. L-Serine + L-Homocysteine <=> L-Cystathionine. Reaction R01290. No gene is listed for this step.

Reaction sequence 89 (genes listed for only part of it):
1. Triacylglycerol <=> 1,2-Diacyl-sn-glycerol. Triacylglycerol + H2O <=> 1,2-Diacyl-sn-glycerol + Fatty acid (R02250, EC 3.1.1.3). Catalysed by triacylglycerol lipase: CBP33_02485.
2. 1,2-Diacyl-sn-glycerol <=> 1-Acylglycerol. 1,2-Diacyl-sn-glycerol + H2O <=> 1-Acylglycerol + Fatty acid (R02687, EC 3.1.1.3). Catalysed by triacylglycerol lipase: CBP33_02485.
3. 1-Acylglycerol <=> Glycerol. Reaction R01351. No gene is listed for this step.

Reaction sequence 90 (genes listed for only part of it):
1. Propanoyl-CoA <=> (S)-Methylmalonyl-CoA. ATP + Propanoyl-CoA + HCO3- <=> ADP + Orthophosphate + (S)-Methylmalonyl-CoA (R01859, EC 6.4.1.3). Catalysed by propionyl-CoA carboxylase alpha subunit: CBP33_09745; propionyl-CoA carboxylase beta subunit: CBP33_09740; acetyl-CoA/propionyl-CoA/long-chain acyl-CoA carboxylase, biotin carboxylase, biotin carboxyl carrier protein: CBP33_10220.
2. (S)-Methylmalonyl-CoA <=> (R)-Methylmalonyl-CoA. Reaction R02765. No gene is listed for this step.
3. (R)-Methylmalonyl-CoA <=> Succinyl-CoA (R00833, EC 5.4.99.2). Catalysed by methylmalonyl-CoA mutase: CBP33_09730.

Reaction sequence 91 (genes listed for only part of it):
1. Sedoheptulose 7-phosphate <=> D-glycero-alpha-D-manno-Heptose 7-phosphate (R09769, EC 5.3.1.28). Catalysed by D-sedoheptulose 7-phosphate isomerase: CBP33_01715.
2. D-glycero-alpha-D-manno-Heptose 7-phosphate <=> D-glycero-alpha-D-manno-Heptose 1,7-bisphosphate. Reaction R09770. No gene is listed for this step.
3. D-glycero-alpha-D-manno-Heptose 1,7-bisphosphate <=> D-glycero-alpha-D-manno-Heptose 1-phosphate. D-glycero-alpha-D-manno-Heptose 1,7-bisphosphate + H2O <=> D-glycero-alpha-D-manno-Heptose 1-phosphate + Orthophosphate (R09771, EC 3.1.3.83). Catalysed by D-glycero-D-manno-heptose 1,7-bisphosphate phosphatase: CBP33_02530.
4. D-glycero-alpha-D-manno-Heptose 1-phosphate <=> GDP-D-glycero-alpha-D-manno-heptose. Reaction R09772. No gene is listed for this step.

Reaction sequence 92 (genes listed for only part of it):
1. S,S-Dimethyl-beta-propiothetin <=> 3-(Methylthio)propanoate. Reaction R10333. No gene is listed for this step.
2. 3-(Methylthio)propanoate <=> 3-(Methylthio)propanoyl-CoA. ATP + 3-(Methylthio)propanoate + CoA <=> AMP + Diphosphate + 3-(Methylthio)propanoyl-CoA (R10820, EC 6.2.1.44). Catalysed by 3-(methylthio)propionyl---CoA ligase: CBP33_08725, CBP33_12920.
3. 3-(Methylthio)propanoyl-CoA <=> 3-(Methylthio)acryloyl-CoA. 3-(Methylthio)propanoyl-CoA + Acceptor <=> 3-(Methylthio)acryloyl-CoA + Reduced acceptor (R11130, EC 1.3.99.41). Catalysed by 3-(methylsulfanyl)propanoyl-CoA dehydrogenase: CBP33_02700, CBP33_06225.
4. 3-(Methylthio)acryloyl-CoA <=> Methanethiol + Acetaldehyde. Reaction R10936. No gene is listed for this step.

Further reactions:
  (25R)-3alpha,7alpha,12alpha-Trihydroxy-5beta-cholestan-26-oyl-CoA <=> (25S)-3alpha,7alpha,12alpha-Trihydroxy-5beta-cholestan-26-oyl-CoA (R08734, EC 5.1.99.4). Catalysed by alpha-methylacyl-CoA racemase: CBP33_00640.
  (25R)-3alpha,7alpha-Dihydroxy-5beta-cholestanoyl-CoA <=> (25S)-3alpha,7alpha-Dihydroxy-5beta-cholestanoyl-CoA (R08739, EC 5.1.99.4). Catalysed by alpha-methylacyl-CoA racemase: CBP33_00640.
  3-Hydroxypropionyl-CoA <=> Propenoyl-CoA. 3-Hydroxypropionyl-CoA <=> Propenoyl-CoA + H2O (R03045, EC 4.2.1.17). Catalysed by enoyl-CoA hydratase: CBP33_03630.
  3-Methylfumaryl-CoA <=> (3S)-Citramalyl-CoA. 3-Methylfumaryl-CoA + H2O <=> (3S)-Citramalyl-CoA (R09282, EC 4.2.1.153). Catalysed by 3-methylfumaryl-CoA hydratase: CBP33_00605.
  3-Oxo-OPC8-CoA <=> OPC6-CoA. OPC6-CoA + Acetyl-CoA <=> CoA + 3-Oxo-OPC8-CoA (R07891, EC 2.3.1.16). Catalysed by acetyl-CoA acyltransferase: CBP33_08760, CBP33_00680, CBP33_02720.
  3-Oxo-OPC6-CoA <=> OPC4-CoA. OPC4-CoA + Acetyl-CoA <=> CoA + 3-Oxo-OPC6-CoA (R07895, EC 2.3.1.16). Catalysed by acetyl-CoA acyltransferase: CBP33_08760, CBP33_00680, CBP33_02720.
  3-Oxo-OPC4-CoA <=> (+)-7-Isojasmonic acid CoA. (+)-7-Isojasmonic acid CoA + Acetyl-CoA <=> CoA + 3-Oxo-OPC4-CoA (R07899, EC 2.3.1.16). Catalysed by acetyl-CoA acyltransferase: CBP33_08760, CBP33_00680, CBP33_02720.
  Acetoacetyl-CoA <=> (R)-3-Hydroxybutanoyl-CoA. (R)-3-Hydroxybutanoyl-CoA + NADP+ <=> Acetoacetyl-CoA + NADPH + H+ (R01977, EC 1.1.1.36). Catalysed by acetoacetyl-CoA reductase: CBP33_09650.
  (R)-3-Hydroxybutanoyl-CoA <=> Crotonoyl-CoA. (R)-3-Hydroxybutanoyl-CoA <=> Crotonoyl-CoA + H2O (R03027, EC 4.2.1.55). Catalysed by 3-hydroxybutyryl-CoA dehydratase: CBP33_00370.
  2-Oxoglutarate <=> L-Glutamate. L-Glutamate + NADP+ + H2O <=> 2-Oxoglutarate + Ammonia + NADPH + H+ (R00248, EC 1.4.1.13, 1.4.1.3, 1.4.1.4). Catalysed by glutamate dehydrogenase (NAD(P)+): CBP33_00725; glutamate dehydrogenase (NADP+): CBP33_13245; glutamate synthase (NADPH) large chain: CBP33_15325; glutamate synthase (NADPH) small chain: gltD (CBP33_15320).
  D-Erythrose 4-phosphate + Glycerone phosphate <=> Sedoheptulose 1,7-bisphosphate. Sedoheptulose 1,7-bisphosphate <=> Glycerone phosphate + D-Erythrose 4-phosphate (R01829, EC 4.1.2.13). Catalysed by fructose-bisphosphate aldolase, class II: CBP33_17745.
  5'-Methylthioadenosine <=> 5-Methylthio-D-ribose. 5'-Methylthioadenosine + H2O <=> Adenine + 5-Methylthio-D-ribose (R01401, EC 3.2.2.9). Catalysed by adenosylhomocysteine nucleosidase: CBP33_17725.
  5'-Methylthioadenosine <=> S-Methyl-5-thio-D-ribose 1-phosphate. 5'-Methylthioadenosine + Orthophosphate <=> Adenine + S-Methyl-5-thio-D-ribose 1-phosphate (R01402, EC 2.4.2.28). Catalysed by purine-nucleoside/S-methyl-5'-thioadenosine phosphorylase / adenosine deaminase: CBP33_09620.
  4-Methylthio-2-oxobutanoic acid <=> L-Methionine. 4-Methylthio-2-oxobutanoic acid + L-Glutamate <=> L-Methionine + 2-Oxoglutarate (R07396, EC 2.6.1.57). Catalysed by aromatic-amino-acid transaminase: CBP33_10215.
  Geranylgeranyl diphosphate <=> Prephytoene diphosphate. 2 Geranylgeranyl diphosphate <=> Diphosphate + Prephytoene diphosphate (R02065, EC 2.5.1.32). Catalysed by 15-cis-phytoene synthase: CBP33_06835.
  Prephytoene diphosphate <=> 15-cis-Phytoene. Prephytoene diphosphate <=> Diphosphate + 15-cis-Phytoene (R04218, EC 2.5.1.32). Catalysed by 15-cis-phytoene synthase: CBP33_06835.
  trans-Anhydromevalonate 5-phosphate <=> Isopentenyl phosphate. trans-Anhydromevalonate 5-phosphate <=> Isopentenyl phosphate + CO2 (R12895, EC 4.1.1.126). Catalysed by flavin prenyltransferase: CBP33_18470.
  5-Oxopentanoate <=> Glutarate. 5-Oxopentanoate + NAD+ + H2O <=> Glutarate + NADH + H+ (R02401, EC 1.2.1.20). Catalysed by succinate-semialdehyde dehydrogenase / glutarate-semialdehyde dehydrogenase: gabD (CBP33_10525).
  Glutarate <=> Glutaryl-CoA. Glutarate + Succinyl-CoA <=> Glutaryl-CoA + Succinate (R13035, EC 2.8.3.-). Catalysed by glutaryl-CoA transferase: CBP33_00345, CBP33_00535, CBP33_04960.
  Glutaryl-CoA <=> Crotonoyl-CoA. Glutaryl-CoA + Electron-transferring flavoprotein <=> Crotonoyl-CoA + Reduced electron-transferring flavoprotein + CO2 (R02488, EC 1.3.8.6). Catalysed by glutaryl-CoA dehydrogenase: CBP33_04965.
  1,4-Dihydroxy-2-naphthoyl-CoA <=> 1,4-Dihydroxy-2-naphthoate. 1,4-Dihydroxy-2-naphthoyl-CoA + H2O <=> 1,4-Dihydroxy-2-naphthoate + CoA (R07262, EC 3.1.2.28). Catalysed by 1,4-dihydroxy-2-naphthoyl-CoA hydrolase: CBP33_00315.
  Delta1-Piperideine-2-carboxylate <=> L-Pipecolate. L-Pipecolate + NADP+ <=> Delta1-Piperideine-2-carboxylate + NADPH + H+ (R02203, EC 1.5.1.1). Catalysed by 1-piperideine-2-carboxylate/1-pyrroline-2-carboxylate reductase [NAD(P)H]: CBP33_04675.
  L-2-Aminoadipate <=> 2-Oxoadipate. L-2-Aminoadipate + 2-Oxoglutarate <=> 2-Oxoadipate + L-Glutamate (R01939, EC 2.6.1.39). Catalysed by 2-aminoadipate transaminase: CBP33_07810, CBP33_16185.
  2-Phosphoglycolate <=> Glycolate. 2-Phosphoglycolate + H2O <=> Glycolate + Orthophosphate (R01334, EC 3.1.3.18). Catalysed by phosphoglycolate phosphatase: CBP33_13920, CBP33_17070.
  Glycolate + Oxygen <=> Glyoxylate + Hydrogen peroxide (R00475, EC 1.1.3.15). Catalysed by glycolate dehydrogenase FAD-linked subunit: CBP33_01765; glycolate dehydrogenase FAD-binding subunit: CBP33_00855; glycolate dehydrogenase iron-sulfur subunit: CBP33_00865.
  Glyoxylate + L-Glutamate <=> 2-Oxoglutarate + Glycine. Glycine + 2-Oxoglutarate <=> Glyoxylate + L-Glutamate (R00372, EC 2.6.1.-). Catalysed by 2-aminoadipate transaminase: CBP33_07810, CBP33_16185.
  Glyoxylate <=> Glycine. L-Alanine + Glyoxylate <=> Pyruvate + Glycine (R00369, EC 2.6.1.-). Catalysed by 2-aminoadipate transaminase: CBP33_07810, CBP33_16185.
  Hydroxypyruvate <=> D-Glycerate. D-Glycerate + NADP+ <=> Hydroxypyruvate + NADPH + H+ (R01392, EC 1.1.1.79, 1.1.1.81). Catalysed by glyoxylate/hydroxypyruvate/2-ketogluconate reductase: CBP33_08215; glyoxylate/hydroxypyruvate reductase: CBP33_15730.
  Uridine <=> alpha-D-Ribose 1-phosphate. Uridine + Orthophosphate <=> Uracil + alpha-D-Ribose 1-phosphate (R01876, EC 2.4.2.2). Catalysed by purine/pyrimidine-nucleoside phosphorylase: CBP33_11845.
  Demethylmenaquinol <=> Menaquinol. Demethylmenaquinol + S-Adenosyl-L-methionine <=> Menaquinol + S-Adenosyl-L-homocysteine (R09736, EC 2.1.1.163). Catalysed by demethylmenaquinone methyltransferase / 2-methoxy-6-polyprenyl-1,4-benzoquinol methylase: CBP33_14880.
  5-Methoxy-2-methyl-3-(all-trans-polyprenyl)benzene-1,4-diol <=> 3-Demethylubiquinol. 5-Methoxy-2-methyl-3-(all-trans-polyprenyl)benzene-1,4-diol + Reduced acceptor + Oxygen <=> 3-Demethylubiquinol + Acceptor + H2O (R12067, EC 1.14.99.60). Catalysed by 3-demethoxyubiquinol 3-hydroxylase: CBP33_03160.
  2-(1,2-Epoxy-1,2-dihydrophenyl)acetyl-CoA <=> 2-Oxepin-2(3H)-ylideneacetyl-CoA (R09837, EC 5.3.3.18). Catalysed by 2-(1,2-epoxy-1,2-dihydrophenyl)acetyl-CoA isomerase: CBP33_00120, CBP33_00590, CBP33_00650.
  3-Oxo-5,6-dehydrosuberyl-CoA <=> 5-Carboxy-2-pentenoyl-CoA. 3-Oxo-5,6-dehydrosuberyl-CoA + CoA <=> 5-Carboxy-2-pentenoyl-CoA + Acetyl-CoA (R09839, EC 2.3.1.223). Catalysed by 2-(1,2-epoxy-1,2-dihydrophenyl)acetyl-CoA isomerase: CBP33_00120, CBP33_00590, CBP33_00650.
  5-Carboxy-2-pentenoyl-CoA <=> (3S)-3-Hydroxyadipyl-CoA. 5-Carboxy-2-pentenoyl-CoA + H2O <=> (3S)-3-Hydroxyadipyl-CoA (R06942, EC 4.2.1.17). Catalysed by enoyl-CoA hydratase: CBP33_03630.
  (3S)-3-Hydroxyadipyl-CoA <=> 3-Oxoadipyl-CoA. (3S)-3-Hydroxyadipyl-CoA + NAD+ <=> 3-Oxoadipyl-CoA + NADH + H+ (R06941, EC 1.1.1.157). Catalysed by 3-hydroxybutyryl-CoA dehydrogenase: CBP33_02155, CBP33_08940.
  3-Oxoadipyl-CoA <=> Succinyl-CoA. Succinyl-CoA + Acetyl-CoA <=> CoA + 3-Oxoadipyl-CoA (R00829, EC 2.3.1.16). Catalysed by acetyl-CoA acyltransferase: CBP33_08760, CBP33_00680, CBP33_02720.
  Coproporphyrin III <=> Fe-coproporphyrin III. Fe-coproporphyrin III + 2 H+ <=> Coproporphyrin III + Fe2+ (R11329, EC 4.99.1.9). Catalysed by protoporphyrin/coproporphyrin ferrochelatase: CBP33_06795.
  Pyruvate <=> L-Alanine. L-Alanine + 2-Oxoglutarate <=> Pyruvate + L-Glutamate (R00258, EC 2.6.1.2). Catalysed by alanine-synthesizing transaminase: CBP33_13595.
  cis-2,3-Dihydro-2,3-dihydroxybiphenyl <=> Biphenyl-2,3-diol. cis-2,3-Dihydro-2,3-dihydroxybiphenyl + NAD+ <=> Biphenyl-2,3-diol + NADH + H+ (R05239, EC 1.3.1.56). Catalysed by cis-2,3-dihydrobiphenyl-2,3-diol dehydrogenase: CBP33_05310.
  cis-2,3-Dihydro-2,3-dihydroxy-4'-chlorobiphenyl <=> 2,3-Dihydroxy-4'-chlorobiphenyl. cis-2,3-Dihydro-2,3-dihydroxy-4'-chlorobiphenyl + NAD+ <=> 2,3-Dihydroxy-4'-chlorobiphenyl + NADH + H+ (R05241, EC 1.3.1.56). Catalysed by cis-2,3-dihydrobiphenyl-2,3-diol dehydrogenase: CBP33_05310.
  N-Acetyl-L-citrulline <=> L-Citrulline. N-Acetyl-L-citrulline + H2O <=> Acetate + L-Citrulline (R09107, EC 3.5.1.16). Catalysed by acetylornithine deacetylase: CBP33_01915.
  Anthraniloyl-CoA <=> 2-Methylquinolin-4-ol. Anthraniloyl-CoA + 2 Malonyl-CoA <=> 2-Methylquinolin-4-ol + 3 CO2 + 3 CoA (R12049, EC 2.3.1.-). Catalysed by acyl carrier protein: CBP33_13865, CBP33_17135.
  Indoleglycerol phosphate <=> Indole. Indoleglycerol phosphate <=> Indole + D-Glyceraldehyde 3-phosphate (R02340, EC 4.2.1.20). Catalysed by tryptophan synthase alpha chain: CBP33_13720; tryptophan synthase beta chain: CBP33_13715.
  Acetate <=> Acetyl-CoA. ATP + Acetate + CoA <=> AMP + Diphosphate + Acetyl-CoA (R00235, EC 6.2.1.1). Catalysed by acetyl-CoA synthetase: CBP33_07535, CBP33_08165.
  D-Glucose 1-phosphate <=> UDP-glucose. UTP + D-Glucose 1-phosphate <=> Diphosphate + UDP-glucose (R00289, EC 2.7.7.9). Catalysed by UTP--glucose-1-phosphate uridylyltransferase: CBP33_05625.
  L-Gulonate <=> L-Gulono-1,4-lactone. L-Gulono-1,4-lactone + H2O <=> L-Gulonate (R02933, EC 3.1.1.17). Catalysed by gluconolactonase: CBP33_05890.
  5,10-Methylenetetrahydrofolate <=> 5-Methyltetrahydrofolate. 5-Methyltetrahydrofolate + NAD+ <=> 5,10-Methylenetetrahydrofolate + NADH + H+ (R07168, EC 1.5.1.54). Catalysed by methylenetetrahydrofolate reductase (NADH): CBP33_15580.
  Thiamin monophosphate <=> Thiamine. Thiamin monophosphate + H2O <=> Thiamine + Orthophosphate (R02135, EC 3.1.3.100). Catalysed by ribosome biogenesis GTPase / thiamine phosphate phosphatase: CBP33_14190.
  UDP-N-acetyl-alpha-D-glucosamine <=> UDP-2-acetamido-4-dehydro-2,6-dideoxyglucose. UDP-N-acetyl-alpha-D-glucosamine <=> UDP-2-acetamido-4-dehydro-2,6-dideoxyglucose + H2O (R10266, EC 4.2.1.135). Catalysed by UDP-N-acetylglucosamine 4,6-dehydratase: CBP33_13740.
  2-trans,6-trans-Farnesal <=> Farnesoic acid. 2-trans,6-trans-Farnesal + NAD+ + H2O <=> Farnesoic acid + NADH + H+ (R08146, EC 1.2.1.3). Catalysed by aldehyde dehydrogenase (NAD+): CBP33_12155.
  3-Ureidopropionate <=> beta-Alanine. 3-Ureidopropionate + H2O <=> beta-Alanine + CO2 + Ammonia (R00905, EC 3.5.1.6). Catalysed by beta-ureidopropionase / N-carbamoyl-L-amino-acid hydrolase: CBP33_04520.
  (R)-3-Ureidoisobutyrate <=> (R)-3-Amino-2-methylpropanoate. (R)-3-Ureidoisobutyrate + H2O <=> (R)-3-Amino-2-methylpropanoate + CO2 + Ammonia (R04666, EC 3.5.1.6). Catalysed by beta-ureidopropionase / N-carbamoyl-L-amino-acid hydrolase: CBP33_04520.
  Naphthalene <=> cis-1,2-Dihydronaphthalene-1,2-diol. Naphthalene + Oxygen + NADH + H+ <=> cis-1,2-Dihydronaphthalene-1,2-diol + NAD+ (R02968, EC 1.14.12.12). Catalysed by naphthalene 1,2-dioxygenase subunit alpha: CBP33_05315.
  trans-o-Hydroxybenzylidenepyruvate <=> Salicylaldehyde. Salicylaldehyde + Pyruvate <=> trans-o-Hydroxybenzylidenepyruvate + H2O (R05136, EC 4.1.2.45). Catalysed by trans-o-hydroxybenzylidenepyruvate hydratase-aldolase: CBP33_05390.
  L-Threonine <=> 2-Oxobutanoate. L-Threonine <=> 2-Oxobutanoate + Ammonia (R00996, EC 4.3.1.19). Catalysed by threonine dehydratase: CBP33_00480, CBP33_03150, CBP33_14460.
  S-Adenosyl-L-homocysteine <=> S-Ribosyl-L-homocysteine. S-Adenosyl-L-homocysteine + H2O <=> S-Ribosyl-L-homocysteine + Adenine (R00194, EC 3.2.2.9). Catalysed by adenosylhomocysteine nucleosidase: CBP33_17725.
  7,8-Dihydroneopterin 3'-triphosphate <=> 6-Pyruvoyltetrahydropterin. 7,8-Dihydroneopterin 3'-triphosphate <=> 6-Pyruvoyltetrahydropterin + Triphosphate (R04286, EC 4.2.3.12). Catalysed by 6-pyruvoyltetrahydropterin/6-carboxytetrahydropterin synthase: CBP33_04190.
  Ammonia <=> L-Glutamine. ATP + L-Glutamate + Ammonia <=> ADP + Orthophosphate + L-Glutamine (R00253, EC 6.3.1.2). Catalysed by glutamine synthetase: CBP33_12705.
  Very-long-chain acyl-CoA <=> Very-long-chain alpha-carboxyacyl-CoA. ATP + Very-long-chain acyl-CoA + HCO3- <=> ADP + Orthophosphate + Very-long-chain alpha-carboxyacyl-CoA (R13256, EC 6.4.1.-). Catalysed by acetyl-CoA/propionyl-CoA/long-chain acyl-CoA carboxylase, biotin carboxylase, biotin carboxyl carrier protein: CBP33_10220.
  (2R)-3-Sulfolactate <=> 3-Sulfopyruvate. (2R)-3-Sulfolactate + NAD+ <=> 3-Sulfopyruvate + NADH + H+ (R07136, EC 1.1.1.37). Catalysed by malate dehydrogenase: CBP33_06315.
  L-Arginine <=> L-Ornithine + Urea. L-Arginine + H2O <=> L-Ornithine + Urea (R00551, EC 3.5.3.1). Catalysed by arginase: CBP33_17600.
  Sedoheptulose 7-phosphate <=> D-glycero-beta-D-manno-Heptose 7-phosphate (R05645, EC 5.3.1.28). Catalysed by D-sedoheptulose 7-phosphate isomerase: CBP33_01715.
  D-glycero-beta-D-manno-Heptose 1,7-bisphosphate <=> D-glycero-beta-D-manno-Heptose 1-phosphate. D-glycero-beta-D-manno-Heptose 1,7-bisphosphate + H2O <=> D-glycero-beta-D-manno-Heptose 1-phosphate + Orthophosphate (R05647, EC 3.1.3.82). Catalysed by D-glycero-D-manno-heptose 1,7-bisphosphate phosphatase: CBP33_02530.
  Propanoyl-CoA <=> Propenoyl-CoA. Electron-transferring flavoprotein + Propanoyl-CoA <=> Reduced electron-transferring flavoprotein + Propenoyl-CoA (R04432, EC 1.3.8.1). Catalysed by butyryl-CoA dehydrogenase: CBP33_15830.
  3-Oxopropanoate <=> Acetyl-CoA. 3-Oxopropanoate + CoA + NAD+ <=> Acetyl-CoA + CO2 + NADH + H+ (R00705, EC 1.2.1.18, 1.2.1.27). Catalysed by malonate-semialdehyde dehydrogenase (acetylating) / methylmalonate-semialdehyde dehydrogenase: CBP33_09510, CBP33_12555.
  3-Oxopropanoate <=> Acetyl-CoA. 3-Oxopropanoate + CoA + NADP+ <=> Acetyl-CoA + CO2 + NADPH + H+ (R00706, EC 1.2.1.18). Catalysed by malonate-semialdehyde dehydrogenase (acetylating) / methylmalonate-semialdehyde dehydrogenase: CBP33_09510, CBP33_12555.
  2-Hydroxy-5-carboxymethylmuconate semialdehyde <=> 5-Carboxymethyl-2-hydroxymuconate. 2-Hydroxy-5-carboxymethylmuconate semialdehyde + NAD+ + H2O <=> 5-Carboxymethyl-2-hydroxymuconate + NADH + H+ (R04418, EC 1.1.1.312). Catalysed by 2-hydroxy-4-carboxymuconate semialdehyde hemiacetal dehydrogenase: CBP33_05255.
  5-Carboxymethyl-2-hydroxymuconate <=> 5-Carboxy-2-oxohept-3-enedioate (R04379, EC 5.3.3.10). Catalysed by 5-carboxymethyl-2-hydroxymuconate isomerase: CBP33_04215.
  Acetoacetate <=> (R)-3-Hydroxybutanoate. (R)-3-Hydroxybutanoate + NAD+ <=> Acetoacetate + NADH + H+ (R01361, EC 1.1.1.30). Catalysed by 3-hydroxybutyrate dehydrogenase: CBP33_07935.
  1-Dephospho-KDO2-lipid A <=> 1-PEtN-KDO2-lipid A. Phosphatidylethanolamine + 1-Dephospho-KDO2-lipid A <=> Diacylglycerol + 1-PEtN-KDO2-lipid A (R12202, EC 2.7.8.43). Catalysed by lipid A ethanolaminephosphotransferase: CBP33_06265.
  L-Serine <=> Pyruvate. L-Serine <=> Pyruvate + Ammonia (R00220, EC 4.3.1.17, 4.3.1.19). Catalysed by L-serine dehydratase: CBP33_06845; threonine dehydratase: CBP33_00480, CBP33_03150, CBP33_14460.
  3-Aminopropanal <=> beta-Alanine. 3-Aminopropanal + NAD+ + H2O <=> beta-Alanine + NADH + H+ (R00904, EC 1.2.1.3). Catalysed by aldehyde dehydrogenase (NAD+): CBP33_12155.
  8-Amino-7-(carboxyamino)nonanoate <=> Dethiobiotin. 8-Amino-7-(carboxyamino)nonanoate + ATP <=> Dethiobiotin + ADP + Orthophosphate (R12934, EC 6.3.3.3). Catalysed by dethiobiotin synthetase: CBP33_12905.
  CDP-4-dehydro-6-deoxy-D-glucose <=> CDP-4-dehydro-3,6-dideoxy-D-glucose. CDP-4-dehydro-3,6-dideoxy-D-glucose + NAD+ + H2O <=> CDP-4-dehydro-6-deoxy-D-glucose + NADH + H+ (R03391, EC 1.17.1.1). Catalysed by CDP-4-dehydro-6-deoxyglucose reductase, E3: CBP33_04930.
  CDP-4-dehydro-6-deoxy-D-glucose <=> CDP-4-dehydro-3,6-dideoxy-D-glucose. CDP-4-dehydro-3,6-dideoxy-D-glucose + NADP+ + H2O <=> CDP-4-dehydro-6-deoxy-D-glucose + NADPH + H+ (R03392, EC 1.17.1.1). Catalysed by CDP-4-dehydro-6-deoxyglucose reductase, E3: CBP33_04930.
  L-Histidine <=> Hercynine. L-Histidine + 3 S-Adenosyl-L-methionine + H+ <=> Hercynine + 3 S-Adenosyl-L-homocysteine (R01169, EC 2.1.1.44). Catalysed by L-histidine Nalpha-methyltransferase: CBP33_11030.
  1D-myo-Inositol 3-phosphate <=> myo-Inositol. 1D-myo-Inositol 3-phosphate + H2O <=> myo-Inositol + Orthophosphate (R01187, EC 3.1.3.25). Catalysed by myo-inositol-1(or 4)-monophosphatase: CBP33_05965.
  N4-Acetylaminobutanal <=> 4-Acetamidobutanoate. N4-Acetylaminobutanal + NAD+ + H2O <=> 4-Acetamidobutanoate + NADH + H+ (R05050, EC 1.2.1.3). Catalysed by aldehyde dehydrogenase (NAD+): CBP33_12155.
  Sulfate <=> Adenylyl sulfate. ATP + Sulfate <=> Diphosphate + Adenylyl sulfate (R00529, EC 2.7.7.4). Catalysed by sulfate adenylyltransferase subunit 1: CBP33_08995; sulfate adenylyltransferase subunit 2: CBP33_09000.
  3'-Phosphoadenylyl sulfate <=> Sulfite. Thioredoxin + 3'-Phosphoadenylyl sulfate <=> Thioredoxin disulfide + Sulfite + Adenosine 3',5'-bisphosphate (R02021, EC 1.8.4.8). Catalysed by phosphoadenosine phosphosulfate reductase: CBP33_09005.
  Sulfite <=> Hydrogen sulfide. Hydrogen sulfide + 3 NADP+ + 3 H2O <=> Sulfite + 3 NADPH + 3 H+ (R00858, EC 1.8.1.2). Catalysed by sulfite reductase (NADPH) hemoprotein beta-component: CBP33_09015.
  UDP-alpha-D-galactose <=> UDP-glucose. UDP-glucose <=> UDP-alpha-D-galactose (R00291, EC 5.1.3.2). Catalysed by UDP-glucose 4-epimerase: CBP33_15195.
  1-Acyl-sn-glycerol 3-phosphate <=> Phosphatidate. Phosphatidate + CoA <=> 1-Acyl-sn-glycerol 3-phosphate + Acyl-CoA (R02241, EC 2.3.1.51). Catalysed by 1-acyl-sn-glycerol-3-phosphate acyltransferase: CBP33_02535, CBP33_03790.
  2,5-Dioxopentanoate <=> 2-Oxoglutarate. 2,5-Dioxopentanoate + NADP+ + H2O <=> 2-Oxoglutarate + NADPH + H+ (R00264, EC 1.2.1.3). Catalysed by aldehyde dehydrogenase (NAD+): CBP33_12155.
  (S)-1-Pyrroline-5-carboxylate <=> L-Proline. L-Proline + NAD+ <=> (S)-1-Pyrroline-5-carboxylate + NADH + H+ (R01248, EC 1.5.1.2). Catalysed by pyrroline-5-carboxylate reductase: CBP33_16985.
  Succinate semialdehyde <=> Succinate. Succinate semialdehyde + NAD+ + H2O <=> Succinate + NADH + H+ (R00713, EC 1.2.1.16). Catalysed by succinate-semialdehyde dehydrogenase / glutarate-semialdehyde dehydrogenase: gabD.
  Succinate semialdehyde <=> Succinate. Succinate semialdehyde + NADP+ + H2O <=> Succinate + NADPH + H+ (R00714, EC 1.2.1.16, 1.2.1.79). Catalysed by succinate-semialdehyde dehydrogenase / glutarate-semialdehyde dehydrogenase: gabD.
  Prephenate <=> L-Arogenate. Oxaloacetate + L-Arogenate <=> L-Aspartate + Prephenate (R01731, EC 2.6.1.57). Catalysed by aromatic-amino-acid transaminase: CBP33_10215.
  Toluene <=> Benzyl alcohol. Benzyl alcohol + 2 Oxidized ferredoxin + H2O <=> Toluene + Oxygen + 2 Reduced ferredoxin + 2 H+ (R02550, EC 1.14.15.26, 1.14.13.-). Catalysed by toluene monooxygenase electron transfer component: CBP33_05305.
  Siroheme <=> 12,18-Didecarboxysiroheme. Siroheme <=> 12,18-Didecarboxysiroheme + 2 CO2 (R12000, EC 4.1.1.111). Catalysed by siroheme decarboxylase: CBP33_02340, CBP33_02345, CBP33_02350.
  L-Arogenate <=> L-Phenylalanine. L-Arogenate <=> L-Phenylalanine + H2O + CO2 (R00691, EC 4.2.1.51). Catalysed by chorismate mutase / prephenate dehydratase: CBP33_08310.
  Benzene <=> Phenol. Benzene + Oxygen + NADH + H+ <=> Phenol + NAD+ + H2O (R10042, EC 1.14.13.244). Catalysed by phenol/toluene 2-monooxygenase (NADH) P2/A2: CBP33_01035; phenol/toluene 2-monooxygenase (NADH) P4/A4: CBP33_01055; phenol/toluene 2-monooxygenase (NADH) P5/A5: CBP33_01060; phenol/toluene 2-monooxygenase (NADH) P0/A0: CBP33_01025.
  Phenol <=> Catechol. Phenol + Oxygen + NADH + H+ <=> Catechol + NAD+ + H2O (R10043, EC 1.14.13.244). Catalysed by phenol/toluene 2-monooxygenase (NADH) P2/A2: CBP33_01035; phenol/toluene 2-monooxygenase (NADH) P4/A4: CBP33_01055; phenol/toluene 2-monooxygenase (NADH) P5/A5: CBP33_01060; phenol/toluene 2-monooxygenase (NADH) P0/A0: CBP33_01025.
  Betaine aldehyde <=> Betaine. Betaine aldehyde + NAD+ + H2O <=> Betaine + NADH + 2 H+ (R02565, EC 1.2.1.8). Catalysed by betaine-aldehyde dehydrogenase: CBP33_05350.
  Betaine aldehyde <=> Betaine. Betaine aldehyde + NADP+ + H2O <=> Betaine + NADPH + 2 H+ (R02566, EC 1.2.1.8). Catalysed by betaine-aldehyde dehydrogenase: CBP33_05350.
  Nitrate <=> Nitrite. Nitrate + Hydroquinone <=> Nitrite + Quinone + H2O (R09497, EC 1.7.5.1). Catalysed by nitrate reductase / nitrite oxidoreductase, alpha subunit: CBP33_01810; nitrate reductase / nitrite oxidoreductase, beta subunit: CBP33_01815; nitrate reductase gamma subunit: CBP33_01825.
  Thiosulfate <=> Tetrathionate. 2 Thiosulfate + 2 Ferricytochrome c <=> Tetrathionate + 2 Ferrocytochrome c (R00029, EC 1.8.2.2). Catalysed by thiosulfate dehydrogenase: CBP33_18045.
  Hexadecanoic acid <=> Palmitoyl-CoA. ATP + Hexadecanoic acid + CoA <=> AMP + Palmitoyl-CoA + Diphosphate (R01280, EC 6.2.1.3). Catalysed by long-chain-fatty-acid---CoA ligase: CBP33_00125, CBP33_00685, CBP33_02085, CBP33_02450, CBP33_09715, CBP33_17730.
  Ubiquinone + NADH + H+ => Ubiquinol + NAD+. Ubiquinone + NADH + H+ + 4 H+ <=> Ubiquinol + NAD+ + 4 H+ (R11945, EC 7.1.1.2). Catalysed by NADH-quinone oxidoreductase subunit A: CBP33_13390; NADH-quinone oxidoreductase subunit B: CBP33_13385; NADH-quinone oxidoreductase subunit C: CBP33_13380; NADH-quinone oxidoreductase subunit D: CBP33_13375; NADH-quinone oxidoreductase subunit E: CBP33_13370; NADH-quinone oxidoreductase subunit F: CBP33_13365; NADH-quinone oxidoreductase subunit G: CBP33_13360; NADH-quinone oxidoreductase subunit H: CBP33_13355; NADH-quinone oxidoreductase subunit I: CBP33_13350; NADH-quinone oxidoreductase subunit J: CBP33_13345; NADH-quinone oxidoreductase subunit K: CBP33_13340; NADH-quinone oxidoreductase subunit L: CBP33_13335; NADH-quinone oxidoreductase subunit M: CBP33_13330; NADH-quinone oxidoreductase subunit N: CBP33_13325.
  D-Ribose 5-phosphate <=> 5-Phospho-alpha-D-ribose 1-diphosphate. ATP + D-Ribose 5-phosphate <=> AMP + 5-Phospho-alpha-D-ribose 1-diphosphate (R01049, EC 2.7.6.1). Catalysed by ribose-phosphate pyrophosphokinase: CBP33_07155, CBP33_10020, CBP33_14745.
  2-Oxoadipate <=> Glutaryl-CoA. 2-Oxoadipate + CoA + NAD+ <=> Glutaryl-CoA + CO2 + NADH + H+ (R01933, EC 1.2.1.-). Catalysed by dihydrolipoyl dehydrogenase: CBP33_09145, CBP33_10085, CBP33_10280; 2-oxoglutarate dehydrogenase E2 component (dihydrolipoamide succinyltransferase): CBP33_09140.
  Malonyl-[acyl-carrier protein] + Hexadecanoyl-[acp] <=> 3-Oxostearoyl-[acp]. Hexadecanoyl-[acp] + Malonyl-[acyl-carrier protein] <=> 3-Oxostearoyl-[acp] + Acyl-carrier protein + CO2 (R07762, EC 2.3.1.179, 2.3.1.41). Catalysed by 3-oxoacyl-[acyl-carrier-protein] synthase I: CBP33_02515; 3-oxoacyl-[acyl-carrier-protein] synthase II: CBP33_13860.
  3-Oxostearoyl-[acp] <=> (3R)-3-Hydroxyoctadecanoyl-[acyl-carrier protein]. 3-Oxostearoyl-[acp] + NADPH + H+ <=> (3R)-3-Hydroxyoctadecanoyl-[acyl-carrier protein] + NADP+ (R07763, EC 1.1.1.100). Catalysed by 3-oxoacyl-[acyl-carrier protein] reductase: CBP33_03900, fabG, CBP33_16310, CBP33_16690, CBP33_17905.
  (3R)-3-Hydroxyoctadecanoyl-[acyl-carrier protein] <=> (2E)-Octadecenoyl-[acp]. (3R)-3-Hydroxyoctadecanoyl-[acyl-carrier protein] <=> (2E)-Octadecenoyl-[acp] + H2O (R07764, EC 2.3.1.-, 4.2.1.-). Catalysed by 3-hydroxyacyl-[acyl-carrier-protein] dehydratase: CBP33_12485.
  (2E)-Octadecenoyl-[acp] <=> Octadecanoyl-[acyl-carrier protein]. (2E)-Octadecenoyl-[acp] + NADH + H+ <=> Octadecanoyl-[acyl-carrier protein] + NAD+ (R07765, EC 1.3.1.9). Catalysed by enoyl-[acyl-carrier protein] reductase I: CBP33_11450.

Name of this pathway: Metabolic pathways - Acidovorax carolinensis NA2
KEGG pathway acid01100
